Lactobacillus salivarius strain NCIMB702343 (Tjmoutinho/Lactobacillus): D-Alanine metabolism
Organism: Ligilactobacillus salivarius
3 reactions and 3 genes.
The model file names no subsystems; reactions are grouped by the subsystem or pathway that their identifiers have in BiGG, VMH, KEGG or MetaCyc, so a group may be only a fragment of its pathway.

reaction | equation | compartment | EC | gene rule | PMID
alanine racemase | L-Alanine ⇌ D-Alanine | cytosol | 5.1.1.1 | 1624__SBML_DOT-SBML_DOT__peg_._1889 or 1624__SBML_DOT-SBML_DOT__peg_._1043 | -
D-Alanine:2-oxoglutarate aminotransferase | 2-Oxoglutarate + D-Alanine ⇌ Pyruvate + D-Glutamate | cytosol | 2.6.1.21 | 1624__SBML_DOT-SBML_DOT__peg_._1322 | -
D-AlanineD-Alanine ligase (ADP-forming) | ATP + 2 D-Alanine → ADP + Phosphate + H+ + Ala-Ala | cytosol | 6.3.2.4 | - | -